Organism: Bos taurus
Category: Metabolite Pathway / Metabolic
Propagated by homology from SMP0021679

Reactions among these elements:
1. Dihydroxyacetone phosphate + NADH => Glycerol 3-phosphate + NAD; catalysed by Glycerol-3-phosphate dehydrogenase [NAD(+)], cytoplasmic (GPD1)
2. cis-Vaccenoyl-CoA + Glycerol 3-phosphate => Coenzyme A + LysoPA(18:1(11Z)/0:0); catalysed by Glycerol-3-phosphate acyltransferase (GNPAT), glycerol-3-phosphate acyltransferase
3. LysoPA(18:1(11Z)/0:0) + Tetradecanoyl-CoA  => Coenzyme A + PA(18:1(11Z)/14:0); catalysed by 1-Acyl-sn-glycerol-3-phosphate acyltransferase
4. PA(18:1(11Z)/14:0) + Water => DG(18:1(11Z)/14:0/0:0) + Phosphate; catalysed by Phosphatidate phosphatase
5. DG(18:1(11Z)/14:0/0:0) + Docosahexaenoyl-CoA => TG(18:1(11Z)/14:0/22:6(4Z,7Z,10Z,13Z,16Z,19Z)) + Coenzyme A; catalysed by Diacylglycerol O-acyltransferase

Proteins:
Glycerol-3-phosphate dehydrogenase [NAD(+)], cytoplasmic (GPD1, Q5EA88)

Metabolites:
cis-Vaccenoyl-CoA; Coenzyme A; DG(18:1(11Z)/14:0/0:0); Dihydroxyacetone phosphate; Docosahexaenoyl-CoA; Glycerol 3-phosphate; Hydrogen Ion; LysoPA(18:1(11Z)/0:0); NAD; NADH; PA(18:1(11Z)/14:0); Phosphate; Tetradecanoyl-CoA ; TG(18:1(11Z)/14:0/22:6(4Z,7Z,10Z,13Z,16Z,19Z)); Water

Summary:
A triglyceride (TG, triacylglycerol, TAG, or triacylglyceride) is an ester derived from glycerol and three fatty acids. Triglycerides are the main constituents of body fat in humans and other animals, as well as vegetable fat. They are also present in the blood to enable the bidirectional transference of adipose fat and blood glucose from the liver, and are a major component of human skin oils. (Wikipedia) De novo biosynthesis of triglycerides is also known as the phosphatidic acid pathway, and it is mainly associated with the liver and adipose tissue. All membrane-localized enzymes are coloured dark green in the image. First, dihydroxyacetone phosphate (or glycerone phosphate) from glycolysis is used by the cytosolic enzyme glycerol-3-phosphate dehydrogenase [NAD(+)] to synthesize sn-glycerol 3-phosphate. Second, the mitochondrial outer membrane enzyme glycerol-3-phosphate acyltransferase esterifies an acyl-group to the sn-1 position of sn-glycerol 3-phosphate to form 1-acyl-sn-glycerol 3-phosphate (lysophosphatidic acid or LPA). The next three steps are localized to the endoplasmic reticulum membrane. The enzyme 1-acyl-sn-glycerol-3-phosphate acyltransferase converts LPA into phosphatidic acid (1,2-diacyl-sn-glycerol 3-phosphate) by esterifying an acyl-group to the sn-2 position of the glycerol backbone. Next, magnesium-dependent phosphatidate phosphatase catalyzes the conversion of phosphatidic acid into diacylglycerol. Last, the enzyme diacylglycerol O-acyltransferase synthesizes triacylglycerol from diacylglycerol and a fatty acyl-CoA.

References:
PMID 16305752, PMID 16276094, PMID 11860120, PMID 19393038, PMID 11827942, PMID 12077321

Pathway: De Novo Triacylglycerol Biosynthesis TG(18:1(11Z)/14:0/22:6(4Z,7Z,10Z,13Z,16Z,19Z)) (SMP0154711)